# Metabolic pathways - Condylostylus longicornis (part 4 of 9)
KEGG pathway clon01100
Organism: Condylostylus longicornis (Eukaryotes > Animals > Insects > Diptera)
The steps and any description are KEGG's general ones. This genome's genes are matched to them by orthology.

[Lipoic acid biosynthesis, animals and bacteria, octanoyl-ACP => dihydrolipoyl-H => dihydrolipoyl-E2 (module M00883, complete in this genome)]
1) Octanoyl-[acp] <=> [Glycine cleavage system H]-N6-octanoyl-L-lysine. Octanoyl-[acp] + Glycine cleavage system H <=> [Glycine cleavage system H]-N6-octanoyl-L-lysine + Acyl-carrier protein (R12428, EC 2.3.1.181). Catalysed by lipoyl(octanoyl) transferase 2: Lipt2 (129611799).
2) [Glycine cleavage system H]-N6-octanoyl-L-lysine <=> Dihydrolipoylprotein. [Glycine cleavage system H]-N6-octanoyl-L-lysine + [Fe-S] cluster scaffold protein carrying a [4Fe-4S]2+ cluster + 2 S-Adenosyl-L-methionine + 2 Reduced [2Fe-2S] ferredoxin + 8 H+ <=> Dihydrolipoylprotein + [Fe-S] cluster scaffold protein + 2 Hydrogen sulfide + 4 Fe2+ + 2 L-Methionine + 2 5'-Deoxyadenosine + 2 Oxidized [2Fe-2S] ferredoxin (R12424, EC 2.8.1.8). Catalysed by lipoyl synthase: Las (129613960).
3) Dihydrolipoylprotein <=> Enzyme N6-(dihydrolipoyl)lysine. Dihydrolipoylprotein + Lipoyl-carrier protein E2 <=> Glycine cleavage system H + Enzyme N6-(dihydrolipoyl)lysine (R12432, EC 2.3.1.204). Catalysed by lipoyltransferase 1: 129606349.

[Molting hormone biosynthesis, insects, 2,22,25-trideoxyecdysone => ecdysone => 20-hydroxyecdysone (module M01013, complete in this genome)]
1) 2,22,25-Trideoxyecdysone <=> 2,22-Dideoxyecdysone (R08133, EC 1.14.-.-). Catalysed by ecdysteroid 25-hydroxylase: phtm (129618913).
2) 2,22-Dideoxyecdysone <=> 2-Deoxyecdysone. 2,22-Dideoxyecdysone + Oxygen + 2 Reduced adrenal ferredoxin + 2 H+ <=> 2-Deoxyecdysone + 2 Oxidized adrenal ferredoxin + H2O (R08134, EC 1.14.15.44). Catalysed by 3-dehydro-2,22-dideoxyecdysone 22-hydroxylase: dib (129610152).
3) 2-Deoxyecdysone <=> Ecdysone (R08135, EC 1.14.-.-). Catalysed by ecdysteroid 2-hydroxylase: sad (129607825).
4) Ecdysone <=> 20-Hydroxyecdysone. Ecdysone + Reduced acceptor + Oxygen <=> 20-Hydroxyecdysone + Acceptor + H2O (R02374, EC 1.14.99.22). Catalysed by ecdysone 20-monooxygenase: shd (129609090).

[GDP-Man biosynthesis, Man => GDP-Man (module M01015, complete in this genome)]
1) D-Mannose <=> D-Mannose 6-phosphate. ATP + D-Mannose <=> ADP + D-Mannose 6-phosphate (R01326, EC 2.7.1.1). Catalysed by hexokinase: Hex-A, 129615853, 129617848, 129618381.
2) D-Mannose 6-phosphate <=> D-Mannose 1-phosphate (R01818, EC 5.4.2.8). Catalysed by phosphomannomutase: 129617771, Pmm2 (129618591).
3) D-Mannose 1-phosphate <=> GDP-mannose. GTP + D-Mannose 1-phosphate <=> Diphosphate + GDP-mannose (R00885, EC 2.7.7.13). Catalysed by mannose-1-phosphate guanylyltransferase: Gmppb (129609606), Gmppa (129614124), 129616996.

[Polyamine biosynthesis, arginine => ornithine => putrescine (module M00134, complete in this genome)]
1) L-Arginine <=> L-Ornithine. L-Arginine + H2O <=> L-Ornithine + Urea (R00551, EC 3.5.3.1). Catalysed by arginase: arg (129607766).
2) L-Ornithine <=> Putrescine. L-Ornithine <=> Putrescine + CO2 (R00670, EC 4.1.1.17). Catalysed by ornithine decarboxylase: 129608739, 129609792, 129609793, 129609807, 129611091, 129611148, 129616954.

[Glutathione biosynthesis, glutamate => glutathione (module M00118, complete in this genome)]
1) L-Glutamate <=> gamma-L-Glutamyl-L-cysteine. ATP + L-Glutamate + L-Cysteine <=> ADP + Orthophosphate + gamma-L-Glutamyl-L-cysteine (R00894, EC 6.3.2.2). Catalysed by glutamate---cysteine ligase catalytic subunit: Gclc (129614302), 129617217; glutamate---cysteine ligase regulatory subunit: Gclm (129606690).
2) gamma-L-Glutamyl-L-cysteine <=> Glutathione. ATP + gamma-L-Glutamyl-L-cysteine + Glycine <=> ADP + Orthophosphate + Glutathione (R00497, EC 6.3.2.3). Catalysed by glutathione synthase: 129618701.

[Sphingosine degradation (module M00100, complete in this genome)]
1) Sphingosine <=> Sphingosine 1-phosphate. Sphingosine + ATP <=> Sphingosine 1-phosphate + ADP (R01926, EC 2.7.1.91). Catalysed by sphingosine kinase: Sk2 (129610446).
2) Sphingosine 1-phosphate <=> Ethanolamine phosphate. Sphingosine 1-phosphate <=> Ethanolamine phosphate + Hexadecenal (R06516, EC 4.1.2.27). Catalysed by sphinganine-1-phosphate aldolase: Sply (129611845).

[Glycogen degradation, glycogen => glucose-6P (module M00855, complete in this genome)]
1) Starch <=> D-Glucose 1-phosphate. Starch + Orthophosphate <=> Amylose + D-Glucose 1-phosphate (R02111, EC 2.4.1.1). Catalysed by glycogen phosphorylase: 129615496; glycogen debranching enzyme: 129616030.
2) D-Glucose 1-phosphate <=> D-Glucose 6-phosphate (R08639, EC 5.4.2.2). Catalysed by phosphoglucomutase: Pgm2a, Pgm1.

[GDP-L-Fuc biosynthesis, GDP-Man => GDP-L-Fuc (module M01016, complete in this genome)]
1) GDP-mannose <=> GDP-4-dehydro-6-deoxy-D-mannose. GDP-mannose <=> GDP-4-dehydro-6-deoxy-D-mannose + H2O (R00888, EC 4.2.1.47). Catalysed by GDPmannose 4,6-dehydratase: Gmd (129606874).
2) GDP-4-dehydro-6-deoxy-D-mannose <=> GDP-L-fucose. GDP-L-fucose + NADP+ <=> GDP-4-dehydro-6-deoxy-D-mannose + NADPH + H+ (R05692, EC 1.1.1.271). Catalysed by GDP-L-fucose synthase: Gmer (129617267).

[Lysine degradation, lysine => saccharopine => acetoacetyl-CoA (module M00032, partly present)]
1) L-Lysine <=> N6-(L-1,3-Dicarboxypropyl)-L-lysine. N6-(L-1,3-Dicarboxypropyl)-L-lysine + NADP+ + H2O <=> L-Lysine + 2-Oxoglutarate + NADPH + H+ (R00716, EC 1.5.1.8). Catalysed by alpha-aminoadipic semialdehyde synthase: LKRSDH (129608299).
2) N6-(L-1,3-Dicarboxypropyl)-L-lysine <=> L-2-Aminoadipate 6-semialdehyde. N6-(L-1,3-Dicarboxypropyl)-L-lysine + NAD+ + H2O <=> L-Glutamate + L-2-Aminoadipate 6-semialdehyde + NADH + H+ (R02313, EC 1.5.1.9). Catalysed by alpha-aminoadipic semialdehyde synthase: LKRSDH.
3) L-2-Aminoadipate 6-semialdehyde <=> L-2-Aminoadipate. L-2-Aminoadipate 6-semialdehyde + NAD+ + H2O <=> L-2-Aminoadipate + NADH + H+ (R03102, EC 1.2.1.31). Catalysed by aldehyde dehydrogenase family 7 member A1: Aldh7A1 (129605247). Alternatively: L-2-Aminoadipate 6-semialdehyde + NADP+ + H2O <=> L-2-Aminoadipate + NADPH + H+ (R03103, EC 1.2.1.31). Catalysed by aldehyde dehydrogenase family 7 member A1: Aldh7A1.
4) L-2-Aminoadipate <=> 2-Oxoadipate. Reaction R01939. No gene is listed for this step.
5) 2-Oxoadipate + Enzyme N6-(lipoyl)lysine => [Dihydrolipoyllysine-residue succinyltransferase] S-glutaryldihydrolipoyllysine. 2-Oxoadipate + Enzyme N6-(lipoyl)lysine <=> [Dihydrolipoyllysine-residue succinyltransferase] S-glutaryldihydrolipoyllysine + CO2 (R01940, EC 1.2.4.-). Catalysed by 2-oxoadipate dehydrogenase E1 component: 129611828. Alternatively: 2-Oxoadipate + Thiamin diphosphate <=> 4-Carboxy-1-hydroxybutyryl-ThPP + CO2 (R13166, EC 1.2.4.-). Catalysed by 2-oxoadipate dehydrogenase E1 component: 129611828. Then: 4-Carboxy-1-hydroxybutyryl-ThPP + Enzyme N6-(lipoyl)lysine <=> [Dihydrolipoyllysine-residue succinyltransferase] S-glutaryldihydrolipoyllysine + Thiamin diphosphate (R13167, EC 1.2.4.-). Catalysed by 2-oxoadipate dehydrogenase E1 component: 129611828.
6) [Dihydrolipoyllysine-residue succinyltransferase] S-glutaryldihydrolipoyllysine => Glutaryl-CoA. Glutaryl-CoA + Enzyme N6-(dihydrolipoyl)lysine <=> CoA + [Dihydrolipoyllysine-residue succinyltransferase] S-glutaryldihydrolipoyllysine (R02571, EC 2.3.1.61). Catalysed by 2-oxoglutarate dehydrogenase E2 component (dihydrolipoamide succinyltransferase): 129616201.
- Alternative to steps 5-6: 2-Oxoadipate <=> Glutaryl-CoA. 2-Oxoadipate + CoA + NAD+ <=> Glutaryl-CoA + CO2 + NADH + H+ (R01933, EC 1.2.1.-). Catalysed by dihydrolipoyl dehydrogenase: 129610177; 2-oxoglutarate dehydrogenase E2 component (dihydrolipoamide succinyltransferase): 129616201; 2-oxoadipate dehydrogenase E1 component: 129611828.
7) New starting compound: Enzyme N6-(dihydrolipoyl)lysine <=> Enzyme N6-(lipoyl)lysine. Reaction R07618 (129610177), as in step 6 of module M00009.
8) From the product of step 6: Glutaryl-CoA <=> Crotonoyl-CoA. Glutaryl-CoA + Electron-transferring flavoprotein <=> Crotonoyl-CoA + Reduced electron-transferring flavoprotein + CO2 (R02488, EC 1.3.8.6). Catalysed by glutaryl-CoA dehydrogenase: 129615020.
9) Crotonoyl-CoA <=> (S)-3-Hydroxybutanoyl-CoA. Reaction R03026 (Echs1, Mtpalpha), as in step 26 of module M00087.
10) (S)-3-Hydroxybutanoyl-CoA <=> Acetoacetyl-CoA. Reaction R01975 (129613335), as in step 27 of module M00087.

[GPI-anchor biosynthesis, core oligosaccharide (module M00065, partly present)]
1) 1-Phosphatidyl-D-myo-inositol <=> (GlcNAc)1 (Ino-P)1. UDP-N-acetyl-D-glucosamine + 1-Phosphatidyl-D-myo-inositol <=> UDP + G00143 (R05916, EC 2.4.1.198). Catalysed by phosphatidylinositol N-acetylglucosaminyltransferase subunit A: PIG-A (129618417); phosphatidylinositol N-acetylglucosaminyltransferase subunit C: PIG-C (129606891); phosphatidylinositol N-acetylglucosaminyltransferase subunit Q: PIG-Q (129610967); phosphatidylinositol N-acetylglucosaminyltransferase subunit P: PIG-P (129608864).
2) (GlcNAc)1 (Ino-P)1 <=> (GlcN)1 (Ino-P)1. G00143 + H2O <=> G00144 + Acetate (R05917, EC 3.5.1.89). Catalysed by N-acetylglucosaminylphosphatidylinositol deacetylase: PIG-L (129613023).
3) (GlcN)1 (Ino-P)1 <=> (GlcN)1 (Ino(acyl)-P)1. G00144 + Palmitoyl-CoA <=> G00145 + CoA (R05918, EC 2.3.-.-). Catalysed by glucosaminylphosphatidylinositol acyltransferase: 129612753.
4) (GlcN)1 (Ino(acyl)-P)1 <=> (GlcN)1 (Ino(acyl)-P)1 (Man)1. Dolichyl phosphate D-mannose + G00145 <=> Dolichyl phosphate + G00146 (R05919, EC 2.4.1.-). Catalysed by GPI mannosyltransferase 1 subunit M: PIG-M (129612589); GPI mannosyltransferase 1 subunit X: PIG-X (129616260).
5) (GlcN)1 (Ino(acyl)-P)1 (Man)1 <=> (GlcN)1 (Ino(acyl)-P)1 (Man)2. G00146 + Dolichyl phosphate D-mannose <=> G13128 + Dolichyl phosphate (R12350, EC 2.4.1.-). Catalysed by GPI mannosyltransferase 2: PIG-V (129606225).
6) (GlcN)1 (Ino(acyl)-P)1 (Man)2 <=> (GlcN)1 (Ino(acyl)-P)1 (Man)2 (EtN)1 (P)1. G13128 + Phosphatidylethanolamine <=> G00148 + 1,2-Diacyl-sn-glycerol (R12351, EC 2.7.-.-). Catalysed by GPI ethanolamine phosphate transferase 1: PIG-N (129609850).
7) (GlcN)1 (Ino(acyl)-P)1 (Man)2 (EtN)1 (P)1 <=> (GlcN)1 (Ino(acyl)-P)1 (Man)3 (EtN)1 (P)1. Dolichyl phosphate D-mannose + G00148 <=> Dolichyl phosphate + G00149 (R05922, EC 2.4.1.-). Catalysed by GPI mannosyltransferase 3: PIG-B (129606792).
8) (GlcN)1 (Ino(acyl)-P)1 (Man)3 (EtN)1 (P)1 <=> (GlcN)1 (Ino(acyl)-P)1 (Man)3 (EtN)2 (P)2. Phosphatidylethanolamine + G00149 <=> 1,2-Diacyl-sn-glycerol + G13044 (R08107, EC 2.7.-.-). Catalysed by GPI ethanolamine phosphate transferase 2/3 subunit F: PIG-F (129610091); GPI ethanolamine phosphate transferase 3 subunit O: PIG-O (129610832).
9) (GlcN)1 (Ino(acyl)-P)1 (Man)3 (EtN)2 (P)2 <=> (GlcN)1 (Ino(acyl)-P)1 (Man)3 (EtN)3 (P)3. Phosphatidylethanolamine + G13044 <=> 1,2-Diacyl-sn-glycerol + G13152 (R12702, EC 2.7.-.-). Catalysed by GPI ethanolamine phosphate transferase 2/3 subunit F: PIG-F; ethanolamine phosphate transferase 2 subunit G: PIG-G (129608574).

[Photorespiration (module M00532, partly present)]
1) D-Ribulose 1,5-bisphosphate <=> 2-Phosphoglycolate + 3-Phospho-D-glycerate. Reaction R03140. No gene is listed for this step.
2) 2-Phosphoglycolate <=> Glycolate. 2-Phosphoglycolate + H2O <=> Glycolate + Orthophosphate (R01334, EC 3.1.3.18). Catalysed by phosphoglycolate phosphatase: 129614812.
3) Glycolate + Oxygen <=> Glyoxylate + Hydrogen peroxide (R00475, EC 1.1.3.15). Catalysed by (S)-2-hydroxy-acid oxidase: Hao (129606517).
4) Hydrogen peroxide => Oxygen. 2 Hydrogen peroxide <=> Oxygen + 2 H2O (R00009, EC 1.11.1.6). Catalysed by catalase: 129610474, 129617772.
5) From the product of step 3: Glyoxylate + L-Glutamate <=> 2-Oxoglutarate + Glycine. Glycine + 2-Oxoglutarate <=> Glyoxylate + L-Glutamate (R00372, EC 2.6.1.44). Catalysed by alanine-glyoxylate transaminase / (R)-3-amino-2-methylpropionate-pyruvate transaminase: 129610290; alanine-glyoxylate transaminase / serine-glyoxylate transaminase / serine-pyruvate transaminase: 129611035, 129617136.
- Alternative to step 5: Glyoxylate <=> Glycine. L-Alanine + Glyoxylate <=> Pyruvate + Glycine (R00369, EC 2.6.1.44). Catalysed by alanine-glyoxylate transaminase / (R)-3-amino-2-methylpropionate-pyruvate transaminase: 129610290; alanine-glyoxylate transaminase / serine-glyoxylate transaminase / serine-pyruvate transaminase: 129611035, 129617136.
6) Glycine <=> L-Serine. Reaction R00945 (Shmt, 129617047), as in step 1 of module M00141.
7) L-Serine + Glyoxylate <=> Hydroxypyruvate + Glycine (R00588, EC 2.6.1.45). Catalysed by alanine-glyoxylate transaminase / serine-glyoxylate transaminase / serine-pyruvate transaminase: 129611035, 129617136.
8) Hydroxypyruvate <=> D-Glycerate. D-Glycerate + NAD+ <=> Hydroxypyruvate + NADH + H+ (R01388, EC 1.1.1.81). Catalysed by glyoxylate/hydroxypyruvate reductase: 129609593, 129609696. Alternatively: D-Glycerate + NADP+ <=> Hydroxypyruvate + NADPH + H+ (R01392, EC 1.1.1.79, 1.1.1.81). Catalysed by glyoxylate/hydroxypyruvate reductase: 129609593, 129609696.
9) D-Glycerate <=> 3-Phospho-D-glycerate. Reaction R01514. No gene is listed for this step.
10) From the product of step 7: Glycine <=> Ammonia. Reaction R01221 (129608215, 129610177, 129619061, ppl, 129617860), as in step 4 of module M00621.

[Heparan sulfate degradation (module M00078, partly present)]
1) Heparan sulfate <=> (GlcA)2 (GlcN)1 (GlcNAc)1 (LIdoA)1 (S)4. Reaction R07811. No gene is listed for this step.
2) (GlcA)2 (GlcN)1 (GlcNAc)1 (LIdoA)1 (S)4 <=> (GlcA)2 (GlcN)1 (GlcNAc)1 (LIdoA)1 (S)3. G13034 + H2O <=> G13035 + Sulfate (R07812, EC 3.1.6.13). Catalysed by iduronate 2-sulfatase: Ids.
3) (GlcA)2 (GlcN)1 (GlcNAc)1 (LIdoA)1 (S)3 <=> (GlcA)2 (GlcN)1 (GlcNAc)1 (S)3. G13035 + H2O <=> G13036 + L-Iduronic acid (R07813, EC 3.2.1.76). Catalysed by L-iduronidase: 129614172.
4) (GlcA)2 (GlcN)1 (GlcNAc)1 (S)3 <=> (GlcA)2 (GlcN)1 (GlcNAc)1 (S)2. G13036 + H2O <=> G13037 + Sulfate (R07814, EC 3.10.1.1). Catalysed by N-sulfoglucosamine sulfohydrolase: Sgsh (129608027).
5) (GlcA)2 (GlcN)1 (GlcNAc)1 (S)2 <=> (GlcA)2 (GlcNAc)2 (S)2. Acetyl-CoA + G13037 <=> CoA + G13038 (R07815, EC 2.3.1.78). Catalysed by heparan-alpha-glucosaminide N-acetyltransferase: Hgsnat (129611714).
6) (GlcA)2 (GlcNAc)2 (S)2 <=> (GlcA)2 (GlcNAc)1 (S)2. G13038 + H2O <=> G13039 + N-Acetyl-D-glucosamine (R07816, EC 3.2.1.50). Catalysed by alpha-N-acetylglucosaminidase: Naglu (129613656).
7) (GlcA)2 (GlcNAc)1 (S)2 <=> (GlcA)2 (GlcNAc)1 (S)1. Reaction R07817. No gene is listed for this step.
8) (GlcA)2 (GlcNAc)1 (S)1 <=> (GlcA)1 (GlcNAc)1 (S)1. G13040 + H2O <=> G09660 + D-Glucuronate (R07818, EC 3.2.1.31). Catalysed by beta-glucuronidase: 129615551.
9) (GlcA)1 (GlcNAc)1 (S)1 <=> (GlcA)1 (GlcNAc)1. G09660 + H2O <=> G02632 + Sulfate (R07819, EC 3.1.6.14). Catalysed by N-acetylglucosamine-6-sulfatase: 129607669.

[De novo pyrimidine biosynthesis, glutamine (+ PRPP) => UMP (module M00051, partly present)]
1) L-Glutamine <=> Carbamoyl phosphate. 2 ATP + L-Glutamine + HCO3- + H2O <=> 2 ADP + Orthophosphate + L-Glutamate + Carbamoyl phosphate (R00575, EC 6.3.5.5). Catalysed by carbamoyl-phosphate synthase / aspartate carbamoyltransferase / dihydroorotase: rudimentary (129605315).
2) Carbamoyl phosphate <=> N-Carbamoyl-L-aspartate. Carbamoyl phosphate + L-Aspartate <=> Orthophosphate + N-Carbamoyl-L-aspartate (R01397, EC 2.1.3.2). Catalysed by carbamoyl-phosphate synthase / aspartate carbamoyltransferase / dihydroorotase: rudimentary.
3) N-Carbamoyl-L-aspartate <=> (S)-Dihydroorotate. (S)-Dihydroorotate + H2O <=> N-Carbamoyl-L-aspartate (R01993, EC 3.5.2.3). Catalysed by carbamoyl-phosphate synthase / aspartate carbamoyltransferase / dihydroorotase: rudimentary.
4) (S)-Dihydroorotate <=> Orotate. (S)-Dihydroorotate + Quinone <=> Orotate + Hydroquinone (R01868, EC 1.3.5.2). Catalysed by dihydroorotate dehydrogenase: Dhod (129607924).
5) Orotate + 5-Phospho-alpha-D-ribose 1-diphosphate <=> Orotidine 5'-phosphate. Orotidine 5'-phosphate + Diphosphate <=> Orotate + 5-Phospho-alpha-D-ribose 1-diphosphate (R01870, EC 2.4.2.10). Catalysed by uridine monophosphate synthetase: r-l (129609675).
6) Orotidine 5'-phosphate <=> UMP. Orotidine 5'-phosphate <=> UMP + CO2 (R00965, EC 4.1.1.23). Catalysed by uridine monophosphate synthetase: r-l.

[beta-Oxidation, peroxisome, tri/dihydroxycholestanoyl-CoA => choloyl/chenodeoxycholoyl-CoA (module M00862, partly present)]
1) (25S)-3alpha,7alpha,12alpha-Trihydroxy-5beta-cholestan-26-oyl-CoA <=> (24E)-3alpha,7alpha,12alpha-Trihydroxy-5beta-cholest-24-enoyl-CoA. Reaction R08735. No gene is listed for this step.
2) (24E)-3alpha,7alpha,12alpha-Trihydroxy-5beta-cholest-24-enoyl-CoA <=> (24R,25R)-3alpha,7alpha,12alpha,24-Tetrahydroxy-5beta-cholestanoyl-CoA. (24R,25R)-3alpha,7alpha,12alpha,24-Tetrahydroxy-5beta-cholestanoyl-CoA <=> (24E)-3alpha,7alpha,12alpha-Trihydroxy-5beta-cholest-24-enoyl-CoA + H2O (R04813, EC 4.2.1.107). Catalysed by (3R)-3-hydroxyacyl-CoA dehydrogenase / 3a,7a,12a-trihydroxy-5b-cholest-24-enoyl-CoA hydratase / enoyl-CoA hydratase 2: Mfe2.
3) (24R,25R)-3alpha,7alpha,12alpha,24-Tetrahydroxy-5beta-cholestanoyl-CoA <=> 3alpha,7alpha,12alpha-Trihydroxy-5beta-24-oxocholestanoyl-CoA. (24R,25R)-3alpha,7alpha,12alpha,24-Tetrahydroxy-5beta-cholestanoyl-CoA + NAD+ <=> 3alpha,7alpha,12alpha-Trihydroxy-5beta-24-oxocholestanoyl-CoA + NADH + H+ (R04812, EC 1.1.1.-). Catalysed by (3R)-3-hydroxyacyl-CoA dehydrogenase / 3a,7a,12a-trihydroxy-5b-cholest-24-enoyl-CoA hydratase / enoyl-CoA hydratase 2: Mfe2.
4) 3alpha,7alpha,12alpha-Trihydroxy-5beta-24-oxocholestanoyl-CoA <=> Choloyl-CoA. Propanoyl-CoA + Choloyl-CoA <=> CoA + 3alpha,7alpha,12alpha-Trihydroxy-5beta-24-oxocholestanoyl-CoA (R03719, EC 2.3.1.176). Catalysed by sterol carrier protein 2: 129608236, 129608322.
5) New starting compound: (25S)-3alpha,7alpha-Dihydroxy-5beta-cholestanoyl-CoA <=> (24E)-3alpha,7alpha-Dihydroxy-5beta-cholest-24-enoyl-CoA. Reaction R08740. No gene is listed for this step.
6) (24E)-3alpha,7alpha-Dihydroxy-5beta-cholest-24-enoyl-CoA <=> (24R,25R)-3alpha,7alpha,24-Trihydroxy-5beta-cholestanoyl-CoA. (24E)-3alpha,7alpha-Dihydroxy-5beta-cholest-24-enoyl-CoA + H2O <=> (24R,25R)-3alpha,7alpha,24-Trihydroxy-5beta-cholestanoyl-CoA (R04809, EC 4.2.1.107). Catalysed by (3R)-3-hydroxyacyl-CoA dehydrogenase / 3a,7a,12a-trihydroxy-5b-cholest-24-enoyl-CoA hydratase / enoyl-CoA hydratase 2: Mfe2.
7) (24R,25R)-3alpha,7alpha,24-Trihydroxy-5beta-cholestanoyl-CoA <=> 3alpha,7alpha-Dihydroxy-5beta-24-oxocholestanoyl-CoA. (24R,25R)-3alpha,7alpha,24-Trihydroxy-5beta-cholestanoyl-CoA + NAD+ <=> 3alpha,7alpha-Dihydroxy-5beta-24-oxocholestanoyl-CoA + NADH + H+ (R04810, EC 1.1.1.-). Catalysed by (3R)-3-hydroxyacyl-CoA dehydrogenase / 3a,7a,12a-trihydroxy-5b-cholest-24-enoyl-CoA hydratase / enoyl-CoA hydratase 2: Mfe2.
8) 3alpha,7alpha-Dihydroxy-5beta-24-oxocholestanoyl-CoA <=> Chenodeoxycholoyl-CoA. Propanoyl-CoA + Chenodeoxycholoyl-CoA <=> CoA + 3alpha,7alpha-Dihydroxy-5beta-24-oxocholestanoyl-CoA (R04811, EC 2.3.1.176). Catalysed by sterol carrier protein 2: 129608236, 129608322.

[Heme biosynthesis, bacteria, glutamyl-tRNA => coproporphyrin III => heme (module M00926, partly present)]
1) L-Glutamyl-tRNA(Glu) <=> (S)-4-Amino-5-oxopentanoate. Reaction R04109. No gene is listed for this step.
2) (S)-4-Amino-5-oxopentanoate <=> 5-Aminolevulinate. Reaction R02272. No gene is listed for this step.
3) 5-Aminolevulinate <=> Porphobilinogen. Reaction R00036 (129611324), as in step 2 of module M00868.
4) Porphobilinogen <=> Hydroxymethylbilane. Reaction R00084 (l(3)02640), as in step 3 of module M00868.
5) Hydroxymethylbilane <=> Uroporphyrinogen III. Reaction R03165 (129610958), as in step 4 of module M00868.
6) Uroporphyrinogen III <=> Coproporphyrinogen III. Reaction R03197 (Urod), as in step 5 of module M00868.
7) Coproporphyrinogen III <=> Coproporphyrin III. Coproporphyrinogen III + 3 Oxygen <=> Coproporphyrin III + 3 Hydrogen peroxide (R04178, EC 1.3.3.15). Catalysed by protoporphyrinogen/coproporphyrinogen III oxidase: Ppox.
8) Coproporphyrin III <=> Fe-coproporphyrin III. Fe-coproporphyrin III + 2 H+ <=> Coproporphyrin III + Fe2+ (R11329, EC 4.99.1.9). Catalysed by protoporphyrin/coproporphyrin ferrochelatase: FeCH, 129617946.
9) Fe-coproporphyrin III <=> Heme. Reaction R11522. No gene is listed for this step.

[Purine degradation, xanthine => urea (module M00546, partly present)]
1) Xanthine <=> Urate. Reaction R02103 (129606005, 129610928, 129611138, 129612212, ry), as in step 7 of module M00958. Alternatively: Reaction R02107 (129606005, 129610928, 129611138, 129612212, ry), as in step 7 of module M00958.
2) Urate <=> 5-Hydroxyisourate. Urate + Oxygen + H2O <=> 5-Hydroxyisourate + Hydrogen peroxide (R02106, EC 1.7.3.3). Catalysed by urate oxidase: Uro (129608349).
3) 5-Hydroxyisourate <=> 5-Hydroxy-2-oxo-4-ureido-2,5-dihydro-1H-imidazole-5-carboxylate. 5-Hydroxyisourate + H2O <=> 5-Hydroxy-2-oxo-4-ureido-2,5-dihydro-1H-imidazole-5-carboxylate (R06601, EC 3.5.2.17). Catalysed by 5-hydroxyisourate hydrolase: 129605595.
4) 5-Hydroxy-2-oxo-4-ureido-2,5-dihydro-1H-imidazole-5-carboxylate <=> (S)-Allantoin. Reaction R06604. No gene is listed for this step.
5) (S)-Allantoin <=> Allantoate. (S)-Allantoin + H2O <=> Allantoate (R02425, EC 3.5.2.5). Catalysed by allantoinase: 129618776.
6) Allantoate <=> Urea. Reaction R02422. No gene is listed for this step.

[N-glycan biosynthesis, complex type (module M00075, partly present)]
1) (GlcNAc)3 (Man)5 (Asn)1 <=> (GlcNAc)3 (Man)3 (Asn)1. G00013 + 2 H2O <=> G00014 + 2 alpha-D-Mannose (R05984, EC 3.2.1.114). Catalysed by alpha-mannosidase II: alpha-Man-IIa (129614464).
2) (GlcNAc)3 (Man)3 (Asn)1 <=> (GlcNAc)4 (Man)3 (Asn)1. UDP-N-acetyl-D-glucosamine + G00014 <=> UDP + G00015 (R05985, EC 2.4.1.143). Catalysed by alpha-1,6-mannosyl-glycoprotein beta-1,2-N-acetylglucosaminyltransferase: Mgat2 (129607087).
3) (GlcNAc)4 (Man)3 (Asn)1 <=> (GlcNAc)5 (Man)3 (Asn)1. UDP-N-acetyl-D-glucosamine + G00015 <=> UDP + G00019 (R05986, EC 2.4.1.144). Catalysed by beta-1,4-mannosyl-glycoprotein beta-1,4-N-acetylglucosaminyltransferase: 129615282.
4) From the product of step 2: (GlcNAc)4 (Man)3 (Asn)1 <=> (GlcNAc)5 (Man)3 (Asn)1. UDP-N-acetyl-D-glucosamine + G00015 <=> UDP + G00020 (R05987, EC 2.4.1.145). Catalysed by alpha-1,3-mannosylglycoprotein beta-1,4-N-acetylglucosaminyltransferase A/B: Mgat4a (129610717).
5) (GlcNAc)5 (Man)3 (Asn)1 <=> (GlcNAc)6 (Man)3 (Asn)1. Reaction R05991. No gene is listed for this step.
6) (GlcNAc)6 (Man)3 (Asn)1 <=> (GlcNAc)7 (Man)3 (Asn)1. Reaction R05992. No gene is listed for this step.
7) From the product of step 2: (GlcNAc)4 (Man)3 (Asn)1 <=> Core fucose. GDP-L-fucose + G00015 <=> GDP + Core fucose (R05988, EC 2.4.1.68). Catalysed by glycoprotein 6-alpha-L-fucosyltransferase: FucT6 (129611308).
8) Core fucose <=> (Gal)2 (GlcNAc)4 (LFuc)1 (Man)3 (Asn)1. Reaction R05989. No gene is listed for this step.
9) (Gal)2 (GlcNAc)4 (LFuc)1 (Man)3 (Asn)1 <=> DS 3. Reaction R05990. No gene is listed for this step.

[NAD biosynthesis, tryptophan => quinolinate => NAD (module M00912, partly present)]
1) L-Tryptophan <=> L-Formylkynurenine. L-Tryptophan + Oxygen <=> L-Formylkynurenine (R00678, EC 1.13.11.11). Catalysed by tryptophan 2,3-dioxygenase: vermilion (129615536).
2) L-Formylkynurenine <=> L-Kynurenine. L-Formylkynurenine + H2O <=> Formate + L-Kynurenine (R01959, EC 3.5.1.9). Catalysed by arylformamidase: 129616480.
3) L-Kynurenine <=> 3-Hydroxy-L-kynurenine. L-Kynurenine + Oxygen + NADPH + H+ <=> 3-Hydroxy-L-kynurenine + NADP+ + H2O (R01960, EC 1.14.13.9). Catalysed by kynurenine 3-monooxygenase: cn (129607272).
4) 3-Hydroxy-L-kynurenine <=> 3-Hydroxyanthranilate. Reaction R02668. No gene is listed for this step.
5) 3-Hydroxyanthranilate <=> 2-Amino-3-carboxymuconate semialdehyde. Reaction R02665. No gene is listed for this step.
6) 2-Amino-3-carboxymuconate semialdehyde <=> Quinolinate. Quinolinate + H2O <=> 2-Amino-3-carboxymuconate semialdehyde (R04293). Non-enzymatic.
7) Quinolinate <=> Nicotinate D-ribonucleotide. Reaction R03348. No gene is listed for this step.
8) Nicotinate D-ribonucleotide <=> Deamino-NAD+. ATP + Nicotinate D-ribonucleotide <=> Diphosphate + Deamino-NAD+ (R03005, EC 2.7.7.1, 2.7.7.18). Catalysed by nicotinamide mononucleotide adenylyltransferase: Nmnat (129611815).
9) Deamino-NAD+ <=> NAD+. ATP + Deamino-NAD+ + L-Glutamine + H2O <=> AMP + Diphosphate + NAD+ + L-Glutamate (R00257, EC 6.3.5.1). Catalysed by NAD+ synthase (glutamine-hydrolysing): Nadsyn (129605517), 129617270.

[Catecholamine biosynthesis, tyrosine => dopamine => noradrenaline => adrenaline (module M00042, partly present)]
1) L-Tyrosine <=> 3,4-Dihydroxy-L-phenylalanine. L-Tyrosine + Oxygen <=> 3,4-Dihydroxy-L-phenylalanine + H2O (R00731, EC 1.14.18.1). Catalysed by tyrosinase: 129610838, 129610839. Alternatively: Tetrahydrobiopterin + L-Tyrosine + Oxygen <=> 3,4-Dihydroxy-L-phenylalanine + Dihydrobiopterin + H2O (R01815, EC 1.14.16.2). Catalysed by tyrosine 3-monooxygenase: ple (129613871).
2) 3,4-Dihydroxy-L-phenylalanine <=> Dopamine. 3,4-Dihydroxy-L-phenylalanine <=> Dopamine + CO2 (R02080, EC 4.1.1.28). Catalysed by aromatic-L-amino-acid/L-tryptophan decarboxylase: 129608867, 129612370.
3) Dopamine <=> L-Noradrenaline. Dopamine + 2 Ascorbate + Oxygen <=> L-Noradrenaline + 2 Monodehydroascorbate + H2O (R02535, EC 1.14.17.1). Catalysed by dopamine beta-monooxygenase: Tbh (129618760).
4) L-Noradrenaline <=> L-Adrenaline. Reaction R02533. No gene is listed for this step.

[Keratan sulfate degradation (module M00079, partly present)]
1) Keratan sulfate <=> (Gal)2 (GlcNAc)2 (S)3. Reaction R07805. No gene is listed for this step.
2) (Gal)2 (GlcNAc)2 (S)3 <=> (Gal)2 (GlcNAc)2 (S)2. Reaction R07806. No gene is listed for this step.
3) (Gal)2 (GlcNAc)2 (S)2 <=> (Gal)1 (GlcNAc)2 (S)2. G01977 + H2O <=> G13073 + D-Galactose (R07807, EC 3.2.1.23). Catalysed by beta-galactosidase: 129610159, 129610912.
4) (Gal)1 (GlcNAc)2 (S)2 <=> (Gal)1 (GlcNAc)2 (S)1. G13073 + H2O <=> G13074 + Sulfate (R07808, EC 3.1.6.14). Catalysed by N-acetylglucosamine-6-sulfatase: 129607669.
5) (Gal)1 (GlcNAc)2 (S)1 <=> (Gal)1 (GlcNAc)1 (S)1. G13074 + H2O <=> G01391 + N-Acetyl-D-glucosamine (R07809, EC 3.2.1.52). Catalysed by hexosaminidase: 129606088, 129606231, 129612909, Hexo2 (129618857).
- Alternative to steps 4-5: (Gal)1 (GlcNAc)2 (S)2 <=> (Gal)1 (GlcNAc)1 (S)1. G13073 + H2O <=> G01391 + N-Acetyl-D-glucosamine 6-sulfate (R07810, EC 3.2.1.52). Catalysed by hexosaminidase: 129606088, 129606231, 129612909, Hexo2.

[Lipoic acid biosynthesis, plants and bacteria, octanoyl-ACP => dihydrolipoyl-E2/H (module M00881, partly present)]
1) Octanoyl-[acp] <=> [Lipoyl-carrier protein E2]-N6-octanoyl-L-lysine. Octanoyl-[acp] + Lipoyl-carrier protein E2 <=> [Lipoyl-carrier protein E2]-N6-octanoyl-L-lysine + Acyl-carrier protein (R12427, EC 2.3.1.181). Catalysed by lipoyltransferase 1: 129606349.
2) [Lipoyl-carrier protein E2]-N6-octanoyl-L-lysine <=> Enzyme N6-(dihydrolipoyl)lysine. [Lipoyl-carrier protein E2]-N6-octanoyl-L-lysine + [Fe-S] cluster scaffold protein carrying a [4Fe-4S]2+ cluster + 2 S-Adenosyl-L-methionine + 2 Reduced [2Fe-2S] ferredoxin + 8 H+ <=> Enzyme N6-(dihydrolipoyl)lysine + [Fe-S] cluster scaffold protein + 2 Hydrogen sulfide + 4 Fe2+ + 2 L-Methionine + 2 5'-Deoxyadenosine + 2 Oxidized [2Fe-2S] ferredoxin (R12423, EC 2.8.1.8). Catalysed by lipoyl synthase: Las.
3) From the substrate of step 1: Octanoyl-[acp] <=> [Glycine cleavage system H]-N6-octanoyl-L-lysine. Reaction R12428 (Lipt2), as in step 1 of module M00883.
4) [Glycine cleavage system H]-N6-octanoyl-L-lysine <=> Dihydrolipoylprotein. Reaction R12424 (Las), as in step 2 of module M00883.

[Ornithine-ammonia cycle (module M00978, partly present)]
1) Ammonia <=> L-Glutamine. ATP + L-Glutamate + Ammonia <=> ADP + Orthophosphate + L-Glutamine (R00253, EC 6.3.1.2). Catalysed by glutamine synthetase: 129605472, Gs1 (129615869), Gs2 (129616971).
2) L-Glutamine <=> Carbamoyl phosphate. Reaction R00575 (rudimentary), as in step 1 of module M00051.
3) Carbamoyl phosphate <=> L-Citrulline. Reaction R01398. No gene is listed for this step.
4) L-Citrulline <=> N-(L-Arginino)succinate. ATP + L-Citrulline + L-Aspartate <=> AMP + Diphosphate + N-(L-Arginino)succinate (R01954, EC 6.3.4.5). Catalysed by argininosuccinate synthase: Ass (129614182).
5) N-(L-Arginino)succinate <=> L-Arginine. N-(L-Arginino)succinate <=> Fumarate + L-Arginine (R01086, EC 4.3.2.1). Catalysed by argininosuccinate lyase: Argl (129609443).
6) L-Arginine <=> CO2 + Ammonia. Reaction R13308. No gene is listed for this step.

[Inositol phosphate metabolism, Ins(1,3,4,5)P4 => Ins(1,3,4)P3 => myo-inositol (module M00131, partly present)]
1) 1D-myo-Inositol 1,3,4,5-tetrakisphosphate <=> 1D-myo-Inositol 1,3,4-trisphosphate. 1D-myo-Inositol 1,3,4,5-tetrakisphosphate + H2O <=> 1D-myo-Inositol 1,3,4-trisphosphate + Orthophosphate (R03430, EC 3.1.3.56). Catalysed by inositol polyphosphate 5-phosphatase INPP5A: 5PtaseI (129611062); inositol polyphosphate 5-phosphatase INPP5J/K: 129610279.
2) 1D-myo-Inositol 1,3,4-trisphosphate <=> D-myo-Inositol 3,4-bisphosphate. 1D-myo-Inositol 1,3,4-trisphosphate + H2O <=> D-myo-Inositol 3,4-bisphosphate + Orthophosphate (R03427, EC 3.1.3.57). Catalysed by inositol polyphosphate 1-phosphatase: Ipp (129614452).
3) D-myo-Inositol 3,4-bisphosphate <=> 1D-myo-Inositol 3-phosphate. Reaction R04372. No gene is listed for this step.
4) 1D-myo-Inositol 3-phosphate <=> myo-Inositol. 1D-myo-Inositol 3-phosphate + H2O <=> myo-Inositol + Orthophosphate (R01187, EC 3.1.3.25). Catalysed by myo-inositol-1(or 4)-monophosphatase: 129606131, 129606241, 129612387, 129616329.

[Melatonin biosynthesis, animals, tryptophan => serotonin => melatonin (module M00037, partly present)]
1) L-Tryptophan <=> 5-Hydroxy-L-tryptophan. Tetrahydrobiopterin + L-Tryptophan + Oxygen <=> 5-Hydroxy-L-tryptophan + Dihydrobiopterin + H2O (R01814, EC 1.14.16.4). Catalysed by tryptophan 5-monooxygenase: Trhn (129613820).
2) 5-Hydroxy-L-tryptophan <=> Serotonin. 5-Hydroxy-L-tryptophan <=> Serotonin + CO2 (R02701, EC 4.1.1.28). Catalysed by aromatic-L-amino-acid/L-tryptophan decarboxylase: 129608867, 129612370.
3) Serotonin <=> N-Acetylserotonin. Acetyl-CoA + Serotonin <=> CoA + N-Acetylserotonin (R02911, EC 2.3.1.87). Catalysed by arylalkylamine N-acetyltransferase: 129608762, 129612152, 129612400, 129612611, 129612809.
4) N-Acetylserotonin <=> Melatonin. Reaction R03130. No gene is listed for this step.

[Glycogen biosynthesis, glucose-1P => glycogen/starch (module M00854, partly present)]
1) D-Glucose 1-phosphate <=> UDP-glucose. Reaction R00289 (UGP), as in step 3 of module M00549.
2) UDP-glucose <=> Amylose. UDP-glucose + Amylose <=> UDP + Amylose (R00292, EC 2.4.1.11). Catalysed by glycogen synthase: GlyS (129609911).
3) From the substrate of step 1: D-Glucose 1-phosphate <=> ADP-glucose. Reaction R00948. No gene is listed for this step.
4) ADP-glucose <=> Amylose. Reaction R02421. No gene is listed for this step.
5) Amylose <=> Starch (R02110, EC 2.4.1.18). Catalysed by 1,4-alpha-glucan branching enzyme: AGBE (129606279), 129618222, 129618388.

[CMP-Neu5Ac/Neu5Gc biosynthesis, animals, UDP-GlcNAc => CMP-Neu5Ac => CMP-Neu5Gc (module M00955, partly present)]
1) UDP-N-acetyl-alpha-D-glucosamine <=> N-Acetyl-D-mannosamine. Reaction R00414. No gene is listed for this step.
2) N-Acetyl-D-mannosamine <=> N-Acetyl-D-mannosamine 6-phosphate. Reaction R02705. No gene is listed for this step.
3) N-Acetyl-D-mannosamine 6-phosphate <=> N-Acetylneuraminate 9-phosphate. N-Acetylneuraminate 9-phosphate + Orthophosphate <=> N-Acetyl-D-mannosamine 6-phosphate + Phosphoenolpyruvate + H2O (R04435, EC 2.5.1.56, 2.5.1.57). Catalysed by sialic acid synthase: NANS (129606515).
4) N-Acetylneuraminate 9-phosphate <=> N-Acetylneuraminate. N-Acetylneuraminate 9-phosphate + H2O <=> N-Acetylneuraminate + Orthophosphate (R01805, EC 3.1.3.29). Catalysed by N-acylneuraminate-9-phosphatase: 129607067.
